Pathway: Tryptophan metabolism - Escherichia coli K-12 DH10B
KEGG pathway ecd00380
Organism: Escherichia coli K-12 DH10B (Prokaryotes > Bacteria > Enterobacteria > Escherichia)
Projected from a reference pathway through KEGG orthologs, so not all of it need apply to this organism.
Class: Metabolism > Amino acid metabolism

Reactions
L-Tryptophan => Indole. L-Tryptophan + H2O <=> Indole + Pyruvate + Ammonia (R00673, EC 4.1.99.1). Catalysed by tryptophanase: tnaA (ECDH10B_3895).
3-Hydroxyanthranilate => Cinnavalininate. 2 3-Hydroxyanthranilate + 4 Oxygen <=> Cinnavalininate + 2 Superoxide + 2 Hydrogen peroxide + 2 H+ (R02670, EC 1.11.1.21, 1.11.1.6). Catalysed by catalase: katE (ECDH10B_1870); catalase-peroxidase: katG (ECDH10B_4131).
2-Oxoadipate => Glutaryl-CoA. 2-Oxoadipate + CoA + NAD+ <=> Glutaryl-CoA + CO2 + NADH + H+ (R01933, EC 1.2.1.-). Catalysed by dihydrolipoyl dehydrogenase: lpd (ECDH10B_0096); 2-oxoglutarate dehydrogenase E2 component (dihydrolipoamide succinyltransferase): sucB (ECDH10B_0793).
Crotonoyl-CoA => (S)-3-Hydroxybutanoyl-CoA. (S)-3-Hydroxybutanoyl-CoA <=> Crotonoyl-CoA + H2O (R03026, EC 4.2.1.17). Catalysed by enoyl-CoA hydratase: paaF (ECDH10B_1518); 3-hydroxyacyl-CoA dehydrogenase / enoyl-CoA hydratase / 3-hydroxybutyryl-CoA epimerase: fadJ (ECDH10B_2504); 3-hydroxyacyl-CoA dehydrogenase / enoyl-CoA hydratase / 3-hydroxybutyryl-CoA epimerase / enoyl-CoA isomerase: fadB (ECDH10B_4035).
(S)-3-Hydroxybutanoyl-CoA => Acetoacetyl-CoA. (S)-3-Hydroxybutanoyl-CoA + NAD+ <=> Acetoacetyl-CoA + NADH + H+ (R01975, EC 1.1.1.35). Catalysed by 3-hydroxyacyl-CoA dehydrogenase / enoyl-CoA hydratase / 3-hydroxybutyryl-CoA epimerase: fadJ; 3-hydroxyacyl-CoA dehydrogenase / enoyl-CoA hydratase / 3-hydroxybutyryl-CoA epimerase / enoyl-CoA isomerase: fadB.
Acetoacetyl-CoA => Acetyl-CoA. 2 Acetyl-CoA <=> CoA + Acetoacetyl-CoA (R00238, EC 2.3.1.9). Catalysed by acetyl-CoA C-acetyltransferase: atoB (ECDH10B_2382), yqeF (ECDH10B_3016).
